humanGEM (SysBioChalmers/EnzymeConstrained_humanModels): Transport reactions (part 13 of 20)
Organism: Homo sapiens
4247 reactions and 635 genes.

2525. HMR 4955
   disialyl-T antigen [Golgi apparatus] => disialyl-T antigen [cytosol]

2526. HMR 7173
   disialyl-T antigen [cytosol] <=> disialyl-T antigen [extracellular]

2527. HMR_6578
   ATP [cytosol] <=> ATP [Golgi apparatus]
   Genes: ARCN1 or COPE or COPA or COPB1 or COPG2 or COPG1 or COPB2

2528. HMR_7201
   Xyl-L-Ser-[protein] [endoplasmic reticulum] => Xyl-L-Ser-[protein] [Golgi apparatus]

2529. HMR 7431
   [protein]-L-serine [cytosol] <=> [protein]-L-serine [Golgi apparatus]

2530. HMR_7435
   UDP-N-acetylglucosamine [cytosol] => UDP-N-acetylglucosamine [Golgi apparatus]

2531. HMR_7434
   UDP-N-acetylglucosamine [cytosol] + UMP [Golgi apparatus] <=> UDP-N-acetylglucosamine [Golgi apparatus] + UMP [cytosol]
   Genes: SLC35D2 or SLC35D2-HSD17B3

2532. HMR 7715
   UMP [cytosol] <=> UMP [lysosome]

2533. HMR_0917
   UMP [cytosol] => UMP [Golgi apparatus]

2534. HMR_0918
   UDP-galactose [cytosol] + UMP [Golgi apparatus] <=> UDP-galactose [Golgi apparatus] + UMP [cytosol]
   Genes: SLC35A3 or SLC35D2 or SLC35B4 or SLC35D2-HSD17B3

2535. HMR_4125
   UDP-xylose [cytosol] + UMP [Golgi apparatus] <=> UDP-xylose [Golgi apparatus] + UMP [cytosol]
   Genes: SLC35B4

2536. HMR_7204
   UDP-glucuronate [cytosol] + UMP [Golgi apparatus] <=> UDP-glucuronate [Golgi apparatus] + UMP [cytosol]

2537. HMR_7433
   UDP-N-acetyl-D-galactosamine [cytosol] + UMP [Golgi apparatus] <=> UDP-N-acetyl-D-galactosamine [Golgi apparatus] + UMP [cytosol]
   Genes: SLC35A2

2538. HMR_8857
   UDP-glucose [cytosol] + UMP [Golgi apparatus] <=> UDP-glucose [Golgi apparatus] + UMP [cytosol]
   Genes: SLC35A3 or SLC35D2 or SLC35B4 or SLC35D2-HSD17B3

2539. HMR_4126
   UDP-xylose [endoplasmic reticulum] + UMP [cytosol] => UDP-xylose [cytosol] + UMP [endoplasmic reticulum]
   Evidence: PMID 9759482

2540. HMR_4879
   UDP-glucose [cytosol] + UMP [endoplasmic reticulum] <=> UDP-glucose [endoplasmic reticulum] + UMP [cytosol]
   Evidence: PMID 9759482

2541. HMR_4878
   UDP-glucose [cytosol] <=> UDP-glucose [endoplasmic reticulum]
   Evidence: PMID 7050120

2542. HMR_4880
   UDP-glucuronate [cytosol] + UMP [endoplasmic reticulum] <=> UDP-glucuronate [endoplasmic reticulum] + UMP [cytosol]
   Genes: SLC35D1
   Evidence: PMID 9759482

2543. HMR_4123
   UDP-glucuronate [cytosol] <=> UDP-glucuronate [endoplasmic reticulum]
   Evidence: PMID 16611737, 18307097

2544. HMR_8369
   UDP-N-acetyl-D-galactosamine [cytosol] + UMP [endoplasmic reticulum] <=> UDP-N-acetyl-D-galactosamine [endoplasmic reticulum] + UMP [cytosol]
   Genes: SLC35D1

2545. HMR_8859
   UMP [cytosol] <=> UMP [endoplasmic reticulum]

2546. HMR_4881
   UDP-N-acetylglucosamine [cytosol] + UMP [endoplasmic reticulum] => UDP-N-acetylglucosamine [endoplasmic reticulum] + UMP [cytosol]
   Genes: SLC35D2 or SLC35D2-HSD17B3
   Evidence: PMID 12759756, 17466261, 9759482

2547. HMR 6385
   UDP-galactose [cytosol] + UMP [endoplasmic reticulum] => UDP-galactose [endoplasmic reticulum] + UMP [cytosol]
   Genes: SLC35A2
   Evidence: PMID 12759756

2548. HMR 7437
   sialyl-Tn antigen [Golgi apparatus] => sialyl-Tn antigen [cytosol]

2549. HMR 7184
   sialyl-Tn antigen [cytosol] <=> sialyl-Tn antigen [extracellular]

2550. HMR_7693
   CMP [Golgi apparatus] + CMP-N-acetylneuraminate [cytosol] <=> CMP [cytosol] + CMP-N-acetylneuraminate [Golgi apparatus]
   Genes: SLC35A1

2551. HMR_7694
   H+ [cytosol] + K+ [Golgi apparatus] <=> H+ [Golgi apparatus] + K+ [cytosol]
   Genes: SLC9A7 or SLC9A8

2552. HMR_7695
   H+ [cytosol] + Na+ [Golgi apparatus] <=> H+ [Golgi apparatus] + Na+ [cytosol]
   Genes: SLC9A7 or SLC9A8

2553. HMR_7740
   PAPS [cytosol] <=> PAPS [Golgi apparatus]
   Genes: SLC35B2

2554. HMR_7743
   GDP [cytosol] + H+ [cytosol] <=> GDP [Golgi apparatus] + H+ [Golgi apparatus]
   Genes: KPNA6 or XPO7 or XPO6

2555. HMR_7793
   H+ [cytosol] <=> H+ [Golgi apparatus]

2556. HMR 8084
   cGMP [cytosol] <=> cGMP [Golgi apparatus]

2557. HMR 8086
   cAMP [cytosol] <=> cAMP [Golgi apparatus]

2558. HMR_8153
   gal-glcnac-gal-globoside [cytosol] <=> gal-glcnac-gal-globoside [Golgi apparatus]

2559. HMR_8157
   sialyl(1,3)-sialyl(2,6)-galactosylgloboside [cytosol] <=> sialyl(1,3)-sialyl(2,6)-galactosylgloboside [Golgi apparatus]

2560. HMR_8160
   sialyl(2,3)-sialyl(2,6)-galactosylgloboside [cytosol] <=> sialyl(2,3)-sialyl(2,6)-galactosylgloboside [Golgi apparatus]

2561. HMR_8163
   disialylgalactosylgloboside [cytosol] <=> disialylgalactosylgloboside [Golgi apparatus]

2562. HMR_8195
   beta-GalNAc-globoside [cytosol] <=> beta-GalNAc-globoside [Golgi apparatus]

2563. HMR_8199
   alpha-GalNAc-globoside [cytosol] <=> alpha-GalNAc-globoside [Golgi apparatus]

2564. HMR_8205
   D-galactosyl-N-acylsphingosine [cytosol] <=> D-galactosyl-N-acylsphingosine [Golgi apparatus]

2565. HMR_8207
   sulfatide galactocerebroside [cytosol] <=> sulfatide galactocerebroside [Golgi apparatus]

2566. HMR_8213
   digalactosylceramidesulfate [cytosol] <=> digalactosylceramidesulfate [Golgi apparatus]

2567. HMR_8215
   digalactosylceramide [cytosol] <=> digalactosylceramide [Golgi apparatus]

2568. HMR_8222
   fucosyl-galactosylgloboside [cytosol] <=> fucosyl-galactosylgloboside [Golgi apparatus]

2569. HMR_8230
   9-O-acetylated-GD3 [cytosol] <=> 9-O-acetylated-GD3 [Golgi apparatus]

2570. HMR_8232
   9-O-acetylated-GT3 [cytosol] <=> 9-O-acetylated-GT3 [Golgi apparatus]

2571. HMR_8241
   SM pool [cytosol] <=> SM pool [Golgi apparatus]

2572. Vesicle Transport of Sphingomyelin from Golgi to Extracellular
   SM pool [Golgi apparatus] => SM pool [extracellular]

2573. Endocytosis of Sphingomyelin
   ATP [lysosome] + H2O [lysosome] + SM pool [extracellular] => ADP [lysosome] + H+ [lysosome] + Pi [lysosome] + SM pool [lysosome]

2574. HMR_8252
   galgalgalthcrm heparan sulfate [cytosol] <=> galgalgalthcrm heparan sulfate [Golgi apparatus]

2575. HMR_8265
   fucacgalfucgalacglcgalgluside heparan sulfate [cytosol] <=> fucacgalfucgalacglcgalgluside heparan sulfate [Golgi apparatus]

2576. HMR_8269
   fucgalfucgalacglcgalgluside heparan sulfate [cytosol] <=> fucgalfucgalacglcgalgluside heparan sulfate [Golgi apparatus]

2577. HMR_8272
   glycolipid [cytosol] <=> glycolipid [Golgi apparatus]

2578. HMR_8282
   galfuc12gal14acglcgalgluside heparan sulfate [cytosol] <=> galfuc12gal14acglcgalgluside heparan sulfate [Golgi apparatus]

2579. HMR_8289
   type III A glycolipid [cytosol] <=> type III A glycolipid [Golgi apparatus]

2580. HMR_8296
   type IIIAb [cytosol] <=> type IIIAb [Golgi apparatus]

2581. HMR_8299
   galfucgalacglcgal14acglcgalgluside heparan sulfate [cytosol] <=> galfucgalacglcgal14acglcgalgluside heparan sulfate [Golgi apparatus]

2582. Blood Group Intracellular Transport, EC 3.2.1.23
   galfucgalacglcgal14acglcgalgluside heparan sulfate [Golgi apparatus] <=> G00083 [cytosol]

2583. HMR_9646
   G00083 [cytosol] <=> G00083 [extracellular]

2584. HMR_8303
   galgalfucfucgalacglcgalacglcgal14acglcgalgluside heparan sulfate [cytosol] <=> galgalfucfucgalacglcgalacglcgal14acglcgalgluside heparan sulfate [Golgi apparatus]

2585. HMR_8310
   fucfucfucgalacglc13galacglcgal14acglcgalgluside heparan sulfate [cytosol] <=> fucfucfucgalacglc13galacglcgal14acglcgalgluside heparan sulfate [Golgi apparatus]

2586. HMR_8312
   fucfuc132galacglcgal14acglcgalgluside heparan sulfate [cytosol] <=> fucfuc132galacglcgal14acglcgalgluside heparan sulfate [Golgi apparatus]

2587. HMR_8314
   fucfucfucgalacglcgal14acglcgalgluside heparan sulfate [cytosol] <=> fucfucfucgalacglcgal14acglcgalgluside heparan sulfate [Golgi apparatus]

2588. HMR_8320
   IV3Neu5Ac,III4Fuc-Lc4Cer [cytosol] <=> IV3Neu5Ac,III4Fuc-Lc4Cer [Golgi apparatus]

2589. HMR_8323
   lacto-N-fucopentaosyl-III-ceramide [cytosol] <=> lacto-N-fucopentaosyl-III-ceramide [Golgi apparatus]

2590. HMR_8328
   3,8-LD1 [cytosol] <=> 3,8-LD1 [Golgi apparatus]

2591. HMR_8335
   III3Fuc-nLc6Cer [cytosol] <=> III3Fuc-nLc6Cer [Golgi apparatus]

2592. HMR_8338
   VI3NeuAc-nLc6Cer [cytosol] <=> VI3NeuAc-nLc6Cer [Golgi apparatus]

2593. HMR_8673
   CO2 [cytosol] <=> CO2 [Golgi apparatus]

2594. HMR_8793
   PAP [Golgi apparatus] => PAP [cytosol]

2595. HMR_8834
   Pi [Golgi apparatus] => Pi [cytosol]

2596. HMR_8856
   UDP-galactose [cytosol] => UDP-galactose [Golgi apparatus]

2597. HMR_8874
   IV3NeuAc,III3Fuc-nLc4Cer [cytosol] <=> IV3NeuAc,III3Fuc-nLc4Cer [Golgi apparatus]

2598. HMR_8880
   GD1beta [cytosol] <=> GD1beta [Golgi apparatus]

2599. HMR_8882
   GD1c [cytosol] <=> GD1c [Golgi apparatus]

2600. HMR_8895
   GP1calpha [cytosol] <=> GP1calpha [Golgi apparatus]

2601. HMR_8897
   GP1c [cytosol] <=> GP1c [Golgi apparatus]

2602. HMR_8900
   GQ1balpha [cytosol] <=> GQ1balpha [Golgi apparatus]

2603. HMR_8902
   GQ1b [cytosol] <=> GQ1b [Golgi apparatus]

2604. HMR_8904
   GT1a [cytosol] <=> GT1a [Golgi apparatus]

2605. HMR_8920
   mannose [Golgi apparatus] => mannose [cytosol]

2606. HMR_9664
   1,2-diacylglycerol-LD-TAG pool [Golgi apparatus] => 1,2-diacylglycerol-LD-TAG pool [cytosol]

2607. HMR 9665
   AMP [Golgi apparatus] <=> AMP [cytosol]

2608. HMR_9666
   phosphatidate-LD-PC pool [Golgi apparatus] => phosphatidate-LD-PC pool [cytosol]

2609. HMR 9667
   n5m2masn [Golgi apparatus] <=> n5m2masn [cytosol]

2610. HMR 9648
   n5m2masn [cytosol] <=> n5m2masn [extracellular]

2611. HMR_9668
   glcnac-alpha-1,4-core 2 [Golgi apparatus] <=> glcnac-alpha-1,4-core 2 [cytosol]

2612. HMR_9655
   glcnac-alpha-1,4-core 2 [cytosol] <=> glcnac-alpha-1,4-core 2 [extracellular]

2613. HMR 9669
   core 5 [Golgi apparatus] <=> core 5 [cytosol]

2614. HMR 9660
   core 5 [cytosol] <=> core 5 [extracellular]

2615. HMR 9670
   core 7 [Golgi apparatus] <=> core 7 [cytosol]

2616. HMR 9661
   core 7 [cytosol] <=> core 7 [extracellular]

2617. HMR 9671
   core 8 [Golgi apparatus] <=> core 8 [cytosol]

2618. HMR 9662
   core 8 [cytosol] <=> core 8 [extracellular]

2619. HMR 7182
   G00032 [Golgi apparatus] => G00032 [extracellular]

2620. HMR 7330
   G00022 [Golgi apparatus] => G00022 [extracellular]

2621. HMR_4313
   D-glucitol [cytosol] <=> D-glucitol [Golgi apparatus]
   Genes: ARCN1 or COPE or COPA or COPB1 or COPG2 or COPG1 or COPB2

2622. HMR_7307
   (alpha-D-mannosyl)8-beta-D-mannosyl-diacetylchitobiosyl-L-asparagine (protein) [endoplasmic reticulum] => (alpha-D-mannosyl)8-beta-D-mannosyl-diacetylchitobiosyl-L-asparagine (protein) [Golgi apparatus]

2623. HMR_1809
   5beta-cholestan-3alpha,7alpha,12alpha-triol [cytosol] <=> 5beta-cholestan-3alpha,7alpha,12alpha-triol [endoplasmic reticulum]

2624. HMR_0730
   ceramide pool [cytosol] <=> ceramide pool [endoplasmic reticulum]
   Genes: VAPA or CERT1 or VAPB or CSNK1G2 or PPM1L or PRKD1
   Evidence: PMID 10856719

2625. HMR_0768
   glucosylceramide pool [cytosol] => glucosylceramide pool [endoplasmic reticulum]
   Genes: CERT1
   Evidence: PMID 10856719

2626. HMR 0966
   5(S)-HETE [cytosol] => 5(S)-HETE [endoplasmic reticulum]

2627. HMR_1143
   5-oxo-6-trans-LTB4 [cytosol] <=> 5-oxo-6-trans-LTB4 [endoplasmic reticulum]

2628. HMR_1189
   5-oxo-(6E)-12-epi-LTB4 [cytosol] <=> 5-oxo-(6E)-12-epi-LTB4 [endoplasmic reticulum]

2629. HMR_1240
   10,11-dihydro-20-trihydroxy-LTB4 [endoplasmic reticulum] => 10,11-dihydro-20-trihydroxy-LTB4 [cytosol]

2630. HMR_1252
   20-CoA-20-oxo-LTB4 [cytosol] <=> 20-CoA-20-oxo-LTB4 [endoplasmic reticulum]

2631. HMR_1269
   10,11-dihydro-LTB4-CoA [cytosol] => 10,11-dihydro-LTB4-CoA [endoplasmic reticulum]

2632. Prostaglandin-Endoperoxide Synthase, EC 1.14.99.1
   2 H+ [cytosol] + prostaglandin G1 [cytosol] <=> H2O [endoplasmic reticulum] + prostaglandin H1 [cytosol]
   Genes: PTGS2 or PTGS1

2633. HMR_1937
   pregnenolone [cytosol] <=> pregnenolone [endoplasmic reticulum]

2634. HMR_1998
   cortisol [cytosol] <=> cortisol [endoplasmic reticulum]

2635. HMR_2039
   estrone [cytosol] <=> estrone [endoplasmic reticulum]

2636. HMR_2066
   estrone-2,3-quinone [cytosol] <=> estrone-2,3-quinone [endoplasmic reticulum]

2637. HMR_2081
   estrone-3,4-quinone [cytosol] <=> estrone-3,4-quinone [endoplasmic reticulum]

2638. HMR_2092
   17beta-estradiol-3,4-quinone [cytosol] <=> 17beta-estradiol-3,4-quinone [endoplasmic reticulum]

2639. HMR_2103
   17beta-estradiol-2,3-quinone [cytosol] <=> 17beta-estradiol-2,3-quinone [endoplasmic reticulum]

2640. HMR_2554
   leukotriene B5 [cytosol] <=> leukotriene B5 [endoplasmic reticulum]

2641. HMR 3953
   6-phospho-D-gluconate [cytosol] <=> 6-phospho-D-gluconate [endoplasmic reticulum]

2642. HMR_4846
   AMP [cytosol] + ATP [endoplasmic reticulum] <=> AMP [endoplasmic reticulum] + ATP [cytosol]
   Evidence: PMID 14598172, 18406340, 9759482

2643. HMR_4856
   glucose-6-phosphate [cytosol] <=> glucose-6-phosphate [endoplasmic reticulum]
   Genes: GPI or SLC37A4 or ENSG00000281500 or ENSG00000282019
   Evidence: PMID 11879177, 12062448

2644. HMR_4876
   ribose-5-phosphate [cytosol] <=> ribose-5-phosphate [endoplasmic reticulum]

2645. HMR_4877
   ribulose-5-phosphate [cytosol] <=> ribulose-5-phosphate [endoplasmic reticulum]
   Evidence: PMID 16756494

2646. HMR_4883
   H2O [cytosol] <=> H2O [endoplasmic reticulum]
   Evidence: PMID 3888072, 4684694

2647. HMR_4894
   O2 [cytosol] <=> O2 [endoplasmic reticulum]

2648. HMR_4906
   ADP [endoplasmic reticulum] + ATP [cytosol] => ADP [cytosol] + ATP [endoplasmic reticulum]
   Genes: NME1-NME2 or NME3 or NME4 or NME5 or NME7 or AK9 or NME6 or NME1 or NME2
   Evidence: PMID 1459, 18406340, 8132483, 14598172

2649. HMR_4913
   CoA [cytosol] <=> CoA [endoplasmic reticulum]
   Evidence: PMID 14598172

2650. HMR_4917
   CO2 [cytosol] <=> CO2 [endoplasmic reticulum]
   Evidence: PMID 3888072, 911815

2651. HMR_4941
   CMP [cytosol] <=> CMP [endoplasmic reticulum]
   Evidence: PMID 7325681

2652. HMR_5012
   N-acetyl-D-mannosamine [endoplasmic reticulum] => N-acetyl-D-mannosamine [extracellular]

2653. HMR_5205
   apoA1 [cytosol] => apoA1 [endoplasmic reticulum]
   Evidence: PMID 12006608

2654. HMR_5245
   VLDL [endoplasmic reticulum] => VLDL [extracellular]

2655. HMR_0006, EC 3.1.1.34, 3.1.1.23
   VLDL => 10385 TAG-VLDL pool + VLDL remnant  (extracellular)
   Genes: MGLL or ABHD12 or SDC1 or HSPG2 or ABHD6 or LPL or GPIHBP1

2656. HMR_0007, EC 3.1.1.34
   H2O + TAG-VLDL pool => 1,2-diacylglycerol-VLDL pool + fatty acid-VLDL pool  (extracellular)
   Genes: LPL

2657. Lipoprotein Lipase, EC 3.1.1.34
   1,2-diacylglycerol-VLDL pool + H2O => 1-acylglycerol-VLDL pool + fatty acid-VLDL pool  (extracellular)
   Genes: LPL

2658. HMR_0009
   1-acylglycerol-VLDL pool [extracellular] => 1-acylglycerol-VLDL pool [cytosol]

2659. Triacylglycerol Transport, EC 3.1.6.2
   TAG-VLDL pool [extracellular] <=> TAG-VLDL pool [cytosol]

2660. Export of Triglyceride
   TAG-VLDL pool [cytosol] => TAG-VLDL pool [extracellular]

2661. HMR_5241
   VLDL remnant [extracellular] => VLDL remnant [lysosome]
   Genes: LDLR

2662. HMR_5342
   H+ [cytosol] + Pi [cytosol] <=> H+ [endoplasmic reticulum] + Pi [endoplasmic reticulum]
   Genes: SLC17A7 or SLC17A3
   Evidence: PMID 8691743

2663. HMR_5347
   PPi [cytosol] <=> PPi [endoplasmic reticulum]
   Evidence: PMID 3031070, 6253473

2664. HMR_5354
   CDP-choline [cytosol] <=> CDP-choline [endoplasmic reticulum]

2665. HMR_6386
   glucose-6-phosphate [cytosol] + Pi [endoplasmic reticulum] => glucose-6-phosphate [endoplasmic reticulum] + Pi [cytosol]
   Genes: SLC37A4 or ENSG00000281500
   Evidence: PMID 12811562

2666. HMR_6387
   Na+ [cytosol] + Pi [cytosol] <=> Na+ [endoplasmic reticulum] + Pi [endoplasmic reticulum]
   Evidence: PMID 17466261

2667. HMR_6388
   Pi [endoplasmic reticulum] + PPi [cytosol] <=> Pi [cytosol] + PPi [endoplasmic reticulum]
   Evidence: PMID 8691743

2668. HMR_6425
   alpha-tocotrienol [cytosol] <=> alpha-tocotrienol [endoplasmic reticulum]

2669. HMR_6430
   13-carboxy-alpha-tocotrienol [endoplasmic reticulum] => 13-carboxy-alpha-tocotrienol [cytosol]

2670. HMR_6431
   13-carboxy-alpha-tocotrienol [cytosol] => 13-carboxy-alpha-tocotrienol [mitochondria]

2671. HMR_6445
   13-carboxy-gamma-tocotrienol [endoplasmic reticulum] => 13-carboxy-gamma-tocotrienol [cytosol]

2672. HMR_6446
   13-carboxy-gamma-tocotrienol [cytosol] => 13-carboxy-gamma-tocotrienol [mitochondria]

2673. HMR_6463
   gamma-tocopherol [cytosol] <=> gamma-tocopherol [endoplasmic reticulum]

2674. HMR_6468
   13-carboxy-gamma-tocopherol [cytosol] <=> 13-carboxy-gamma-tocopherol [endoplasmic reticulum]

2675. HMR_6475
   alpha-tocopherol [cytosol] <=> alpha-tocopherol [endoplasmic reticulum]

2676. HMR_6480
   13-carboxy-alpha-tocopherol [endoplasmic reticulum] => 13-carboxy-alpha-tocopherol [cytosol]

2677. HMR_6481
   13-carboxy-alpha-tocopherol [cytosol] => 13-carboxy-alpha-tocopherol [mitochondria]

2678. HMR 7257
   dolichyl-phosphate [endoplasmic reticulum] => dolichyl-phosphate [cytosol]

2679. HMR_7262
   dolichol [cytosol] <=> dolichol [endoplasmic reticulum]

2680. HMR_7272
   dolichyl-phosphate-D-mannose [cytosol] => dolichyl-phosphate-D-mannose [endoplasmic reticulum]

2681. HMR_7273
   G00006 [cytosol] => G00006 [endoplasmic reticulum]

2682. HMR_7766
   SAM [cytosol] <=> SAM [endoplasmic reticulum]

2683. HMR_7768
   SAH [cytosol] <=> SAH [endoplasmic reticulum]

2684. HMR_7772
   NAD+ [endoplasmic reticulum] => NAD+ [cytosol]

2685. HMR_7776
   NADH [cytosol] => NADH [endoplasmic reticulum]

2686. HMR_7778
   NADP+ [endoplasmic reticulum] => NADP+ [cytosol]

2687. HMR_7780
   NADPH [cytosol] => NADPH [endoplasmic reticulum]

2688. HMR_7784
   AMP [cytosol] <=> AMP [endoplasmic reticulum]

2689. HMR_7789
   FADH2 [cytosol] => FADH2 [endoplasmic reticulum]

2690. HMR_7791
   FAD [endoplasmic reticulum] => FAD [cytosol]

2691. HMR_7929
   11-deoxycortisol [cytosol] <=> 11-deoxycortisol [endoplasmic reticulum]

2692. HMR_7933
   11-deoxycorticosterone [cytosol] <=> 11-deoxycorticosterone [endoplasmic reticulum]

2693. HMR 7947
   pregnenolone sulfate [cytosol] <=> pregnenolone sulfate [endoplasmic reticulum]

2694. HMR_7953
   dehydroepiandrosterone [cytosol] <=> dehydroepiandrosterone [endoplasmic reticulum]

2695. HMR_7956
   testosterone [cytosol] <=> testosterone [endoplasmic reticulum]

2696. HMR_7960
   6beta-hydroxytestosterone [cytosol] <=> 6beta-hydroxytestosterone [endoplasmic reticulum]

2697. HMR_7963
   estrone-glucuronide [cytosol] <=> estrone-glucuronide [endoplasmic reticulum]

2698. HMR_7966
   androsterone-glucuronide [cytosol] <=> androsterone-glucuronide [endoplasmic reticulum]

2699. HMR_7969
   estradiol-17beta [cytosol] <=> estradiol-17beta [endoplasmic reticulum]

2700. HMR_7981
   etiocholan-3alpha-ol-17-one 3-glucuronide [cytosol] <=> etiocholan-3alpha-ol-17-one 3-glucuronide [endoplasmic reticulum]

2701. HMR_7983
   estriol [cytosol] <=> estriol [endoplasmic reticulum]

2702. HMR_7985
   16-glucuronide-estriol [cytosol] <=> 16-glucuronide-estriol [endoplasmic reticulum]

2703. HMR_7988
   5-alpha-dihydrotestosterone [cytosol] <=> 5-alpha-dihydrotestosterone [endoplasmic reticulum]

2704. HMR_7989
   5alpha-dihydrotestosterone-glucuronide [cytosol] <=> 5alpha-dihydrotestosterone-glucuronide [endoplasmic reticulum]

2705. HMR_8030
   N6,N6,N6-trimethyl-L-lysine [endoplasmic reticulum] => N6,N6,N6-trimethyl-L-lysine [cytosol]

2706. Transport of N6, N6, N6-Trimethyl-L-Lysine, Diffusion
   N6,N6,N6-trimethyl-L-lysine [cytosol] <=> N6,N6,N6-trimethyl-L-lysine [extracellular]

2707. HMR_8058
   ebastine [cytosol] <=> ebastine [endoplasmic reticulum]

2708. HMR_8060
   hydroxylated-ebastine [cytosol] <=> hydroxylated-ebastine [endoplasmic reticulum]

2709. HMR_8234
   sphingosine-1-phosphate [cytosol] <=> sphingosine-1-phosphate [endoplasmic reticulum]

2710. HMR_8236
   sphingosine [cytosol] <=> sphingosine [endoplasmic reticulum]

2711. HMR_8239
   sphinganine-1-phosphate [cytosol] <=> sphinganine-1-phosphate [endoplasmic reticulum]

2712. HMR_8347
   L-gulono-1,4-lactone [cytosol] => L-gulono-1,4-lactone [endoplasmic reticulum]

2713. HMR_8350
   D-glucurono-6,3-lactone [cytosol] <=> D-glucurono-6,3-lactone [endoplasmic reticulum]

2714. HMR_8351
   L-gulonate [endoplasmic reticulum] => L-gulonate [cytosol]

2715. HMR_8358
   acetaldehyde [cytosol] <=> acetaldehyde [endoplasmic reticulum]

2716. HMR_8382
   glucosaminyl-acylphosphatidylinositol [cytosol] => glucosaminyl-acylphosphatidylinositol [endoplasmic reticulum]

2717. HMR_8594
   androsterone [cytosol] <=> androsterone [endoplasmic reticulum]

2718. HMR_8651
   carbamoyl-phosphate [cytosol] + Pi [cytosol] + PPi [cytosol] <=> carbamoyl-phosphate [endoplasmic reticulum] + Pi [endoplasmic reticulum] + PPi [endoplasmic reticulum]

2719. HMR_8681
   corticosterone [cytosol] <=> corticosterone [endoplasmic reticulum]

2720. HMR_8715
   retinoyl-glucuronide [endoplasmic reticulum] => retinoyl-glucuronide [cytosol]

2721. HMR_8714
   retinoyl-glucuronide [cytosol] => retinoyl-glucuronide [extracellular]

2722. HMR_8716
   13-cis-retinoate [cytosol] => 13-cis-retinoate [endoplasmic reticulum]

2723. HMR_8719
   13-cis-retinoyl-glucuronide [endoplasmic reticulum] => 13-cis-retinoyl-glucuronide [cytosol]

2724. HMR_8718
   13-cis-retinoyl-glucuronide [cytosol] => 13-cis-retinoyl-glucuronide [extracellular]

2725. HMR_8851
   testosterone glucuronide [cytosol] <=> testosterone glucuronide [endoplasmic reticulum]

2726. HMR_8855
   thromboxane A2 [cytosol] <=> thromboxane A2 [endoplasmic reticulum]

2727. HMR_8906
   4-hydroxy-17beta-estradiol [cytosol] <=> 4-hydroxy-17beta-estradiol [endoplasmic reticulum]

2728. HMR_8919
   mannose [endoplasmic reticulum] => mannose [cytosol]

2729. HMR_8921
   methanol [cytosol] <=> methanol [endoplasmic reticulum]

2730. HMR 9625
   1,2-diacylglycerol-LD-PE pool [endoplasmic reticulum] => 1,2-diacylglycerol-LD-PE pool [cytosol]

2731. HMR 9627
   LacCer pool [endoplasmic reticulum] <=> LacCer pool [cytosol]

2732. HMR 9640
   LacCer pool [cytosol] <=> LacCer pool [extracellular]

2733. HMR_8202
   LacCer pool [cytosol] <=> LacCer pool [lysosome]

2734. HMR_8145
   LacCer pool [cytosol] <=> LacCer pool [Golgi apparatus]

2735. HMR 9628
   GSSG [endoplasmic reticulum] <=> GSSG [cytosol]

2736. Oxidized Glutathione Irreversible Active Transport (Rbc)
   ATP [cytosol] + GSSG [cytosol] + H2O [cytosol] => ADP [cytosol] + GSSG [extracellular] + H+ [cytosol] + Pi [cytosol]
   Evidence: PMID 21749716

2737. HMR 9629
   gpi_sig [endoplasmic reticulum] <=> gpi_sig [cytosol]

2738. HMR 9635
   gpi_sig [cytosol] <=> gpi_sig [extracellular]

2739. HMR 9630
   m3gacpail_prot heparan sulfate [endoplasmic reticulum] <=> m3gacpail_prot heparan sulfate [cytosol]

2740. HMR 9658
   m3gacpail_prot heparan sulfate [cytosol] <=> m3gacpail_prot heparan sulfate [extracellular]

2741. HMR 9631
   mem2emgacpail_prot heparan sulfate [endoplasmic reticulum] <=> mem2emgacpail_prot heparan sulfate [cytosol]

2742. HMR 9663
   mem2emgacpail_prot heparan sulfate [cytosol] <=> mem2emgacpail_prot heparan sulfate [extracellular]

2743. HMR_9632
   dem2emgacpail_prot heparan sulfate [endoplasmic reticulum] <=> dem2emgacpail_prot heparan sulfate [cytosol]

2744. HMR_9654
   dem2emgacpail_prot heparan sulfate [cytosol] <=> dem2emgacpail_prot heparan sulfate [extracellular]

2745. HMR_9633
   dgpi_prot heparan sulfate [endoplasmic reticulum] <=> dgpi_prot heparan sulfate [cytosol]

2746. HMR_9653
   dgpi_prot heparan sulfate [cytosol] <=> dgpi_prot heparan sulfate [extracellular]

2747. HMR 9634
   ethanolamine-phosphate [endoplasmic reticulum] <=> ethanolamine-phosphate [cytosol]

2748. Transport of Ethanolamine Phosphate
   ethanolamine-phosphate [extracellular] <=> ethanolamine-phosphate [cytosol]

2749. HMR 9716
   deoxycholoyl-CoA [endoplasmic reticulum] <=> deoxycholoyl-CoA [cytosol]

2750. HMR_1836
   deoxycholoyl-CoA [cytosol] <=> deoxycholoyl-CoA [peroxisome]

2751. HMR_9724
   phosphatidate-LD-PC pool [endoplasmic reticulum] => phosphatidate-LD-PC pool [cytosol]

2752. HMR_9732
   glycophosphatidylinositol-(GPI)-anchored-protein-precursor [endoplasmic reticulum] <=> glycophosphatidylinositol-(GPI)-anchored-protein-precursor [cytosol]

2753. HMR_9731
   glycophosphatidylinositol-(GPI)-anchored-protein-precursor [cytosol] <=> glycophosphatidylinositol-(GPI)-anchored-protein-precursor [extracellular]

2754. 10-Formyltetrahydrofolate Mitochondrial Transport via Diffusion
   10-formyl-THF [cytosol] <=> 10-formyl-THF [mitochondria]
   Evidence: PMID 11375437

2755. N1-Methylnicotinamide Transport
   1-methylnicotinamide [cytosol] + ATP [cytosol] + H2O [cytosol] => 1-methylnicotinamide [extracellular] + ADP [cytosol] + H+ [cytosol] + Pi [cytosol]

2756. 4-Pyridoxal Secretion
   4-pyridoxate [cytosol] + ATP [cytosol] + H2O [cytosol] => 4-pyridoxate [extracellular] + ADP [cytosol] + H+ [cytosol] + Pi [cytosol]
   Evidence: PMID 6380540

2757. Glucuronidated Compound Transport
   5alpha-dihydrotestosterone-glucuronide [cytosol] + ATP [cytosol] + H2O [cytosol] => 5alpha-dihydrotestosterone-glucuronide [extracellular] + ADP [cytosol] + H+ [cytosol] + Pi [cytosol]
   Genes: ABCC1 or ENSG00000278183

2758. 5-Hydroxy-L-Tryptophan Secretion via Secretory Vesicle (ATP Driven), EC 1.13.11.52
   5-hydroxy-L-tryptophan [cytosol] + ATP [cytosol] + H2O [cytosol] => 5-hydroxy-L-tryptophan [extracellular] + ADP [cytosol] + H+ [cytosol] + Pi [cytosol]
   Genes: SLC18A1 or SLC18A2
   Evidence: PMID 12827358, 15383652

2759. Cholesterol Precursor Intracellular Transport
   provitamin D3 [endoplasmic reticulum] <=> provitamin D3 [cytosol]

2760. Transport of Cholesta-5, 7-Dien-3Beta-Ol, Active Transport, EC 3.1.1.4
   ATP [cytosol] + H2O [cytosol] + provitamin D3 [cytosol] => ADP [cytosol] + H+ [cytosol] + Pi [cytosol] + provitamin D3 [extracellular]

2761. Transport of Cholesta-5, 7-Dien-3Beta-Ol, Diffusion, EC 3.1.1.4
   provitamin D3 [cytosol] <=> provitamin D3 [extracellular]

2762. Acetyl Coenzyme A Transport
   acetyl-CoA [cytosol] <=> acetyl-CoA [endoplasmic reticulum]
   Genes: SLC33A1

2763. Fatty Acid Intracellular Transport
   (7Z,10Z,13Z,16Z)-docosatetraenoyl-CoA [cytosol] <=> (7Z,10Z,13Z,16Z)-docosatetraenoyl-CoA [peroxisome]

2764. Adrenaline Secretion via Secretory Vesicle (ATP Driven)
   adrenaline [cytosol] + ATP [cytosol] + H2O [cytosol] => ADP [cytosol] + adrenaline [extracellular] + H+ [cytosol] + Pi [cytosol]
   Genes: SLC18A1 or SLC18A2
   Evidence: PMID 12827358, 15383652

2765. Glucuronidated Compound Transport, EC 2.6.1.44
   ATP [cytosol] + etiocholan-3alpha-ol-17-one 3-glucuronide [cytosol] + H2O [cytosol] => ADP [cytosol] + etiocholan-3alpha-ol-17-one 3-glucuronide [extracellular] + H+ [cytosol] + Pi [cytosol]
   Genes: ABCC1 or ENSG00000278183

2766. Glucuronidated Compound Transport, EC 3.2.1.1
   androsterone-glucuronide [cytosol] + ATP [cytosol] + H2O [cytosol] => ADP [cytosol] + androsterone-glucuronide [extracellular] + H+ [cytosol] + Pi [cytosol]
   Genes: ABCC1 or ENSG00000278183

2767. V-Type ATPase, H+ Transporting, Lysosomal, EC 3.6.3.14
   ATP [cytosol] + H2O [cytosol] => ADP [cytosol] + H+ [lysosome] + Pi [cytosol]
   Genes: ((ATP6V0A4 and ATP6V0E1 and ATP6V0B and ATP6V0D2 and ATP6V0C) or (ATP6V0E1 and ATP6V0B and ATP6V0D2 and ATP6V0A2 and ATP6V0C) or (ATP6V0A4 and ATP6V0E1 and ATP6V0B and ATP6V0D1 and ATP6V0C) or (ATP6V0A1 and ATP6V0E1 and ATP6V0B and ATP6V0D2 and ATP6V0C) or (ATP6V0A1 and ATP6V0E1 and ATP6V0B and ATP6V0D1 and ATP6V0C) or (TCIRG1 and ATP6V0E1 and ATP6V0B and ATP6V0D1 and ATP6V0C) or (ATP6V0E1 and ATP6V0B and ATP6V0D1 and ATP6V0A2 and ATP6V0C) or (TCIRG1 and ATP6V0E1 and ATP6V0B and ATP6V0D2 and ATP6V0C)) and ((ATP6V1H and ATP6V1D and ATP6V1A and ATP6V1B1 and ATP6V1F and ATP6V1G1 and ATP6V1C2 and ATP6V1E2) or (ATP6V1H and ATP6V1D and ATP6V1A and ATP6V1B1 and ATP6V1F and ATP6V1E1 and ATP6V1G1 and ATP6V1C1) or (ATP6V1H and ATP6V1D and ATP6V1A and ATP6V1B1 and ATP6V1F and ATP6V1E1 and ATP6V1G1 and ATP6V1C2) or (ATP6V1H and ATP6V1D and ATP6V1A and ATP6V1F and ATP6V1E1 and ATP6V1G1 and ATP6V1C2 and ATP6V1B2) or (ATP6V1H and ATP6V1D and ATP6V1A and ATP6V1F and ATP6V1G1 and ATP6V1B2 and ATP6V1C1 and ATP6V1E2) or (ATP6V1H and ATP6V1D and ATP6V1A and ATP6V1B1 and ATP6V1F and ATP6V1G1 and ATP6V1C1 and ATP6V1E2) or (ATP6V1H and ATP6V1D and ATP6V1A and ATP6V1F and ATP6V1G1 and ATP6V1C2 and ATP6V1B2 and ATP6V1E2) or ((ENSG00000206445 or ATP6V1G2 or ENSG00000226850 or ENSG00000227587 or ENSG00000230900 or ENSG00000234668 or ENSG00000234920) and ATP6V1H and ATP6V1D and ATP6V1A and ATP6V1F and ATP6V1B2 and ATP6V1C1 and ATP6V1E2) or ((ENSG00000206445 or ATP6V1G2 or ENSG00000226850 or ENSG00000227587 or ENSG00000230900 or ENSG00000234668 or ENSG00000234920) and ATP6V1H and ATP6V1D and ATP6V1A and ATP6V1F and ATP6V1C2 and ATP6V1B2 and ATP6V1E2) or ((ENSG00000206445 or ATP6V1G2 or ENSG00000226850 or ENSG00000227587 or ENSG00000230900 or ENSG00000234668 or ENSG00000234920) and ATP6V1H and ATP6V1D and ATP6V1A and ATP6V1F and ATP6V1E1 and ATP6V1B2 and ATP6V1C1) or ((ATP6V1G3 or ENSG00000263014) and ATP6V1H and ATP6V1D and ATP6V1A and ATP6V1B1 and ATP6V1F and ATP6V1E1 and ATP6V1C1) or ((ATP6V1G3 or ENSG00000263014) and ATP6V1H and ATP6V1D and ATP6V1A and ATP6V1F and ATP6V1C2 and ATP6V1B2 and ATP6V1E2) or ((ENSG00000206445 or ATP6V1G2 or ENSG00000226850 or ENSG00000227587 or ENSG00000230900 or ENSG00000234668 or ENSG00000234920) and ATP6V1H and ATP6V1D and ATP6V1A and ATP6V1B1 and ATP6V1F and ATP6V1E1 and ATP6V1C2) or ((ENSG00000206445 or ATP6V1G2 or ENSG00000226850 or ENSG00000227587 or ENSG00000230900 or ENSG00000234668 or ENSG00000234920) and ATP6V1H and ATP6V1D and ATP6V1A and ATP6V1B1 and ATP6V1F and ATP6V1C2 and ATP6V1E2) or ((ENSG00000206445 or ATP6V1G2 or ENSG00000226850 or ENSG00000227587 or ENSG00000230900 or ENSG00000234668 or ENSG00000234920) and ATP6V1H and ATP6V1D and ATP6V1A and ATP6V1B1 and ATP6V1F and ATP6V1E1 and ATP6V1C1) or ((ATP6V1G3 or ENSG00000263014) and ATP6V1H and ATP6V1D and ATP6V1A and ATP6V1F and ATP6V1B2 and ATP6V1C1 and ATP6V1E2) or ((ATP6V1G3 or ENSG00000263014) and ATP6V1H and ATP6V1D and ATP6V1A and ATP6V1F and ATP6V1E1 and ATP6V1B2 and ATP6V1C1) or ((ENSG00000206445 or ATP6V1G2 or ENSG00000226850 or ENSG00000227587 or ENSG00000230900 or ENSG00000234668 or ENSG00000234920) and ATP6V1H and ATP6V1D and ATP6V1A and ATP6V1B1 and ATP6V1F and ATP6V1C1 and ATP6V1E2) or ((ATP6V1G3 or ENSG00000263014) and ATP6V1H and ATP6V1D and ATP6V1A and ATP6V1B1 and ATP6V1F and ATP6V1C1 and ATP6V1E2) or ((ATP6V1G3 or ENSG00000263014) and ATP6V1H and ATP6V1D and ATP6V1A and ATP6V1F and ATP6V1E1 and ATP6V1C2 and ATP6V1B2) or ((ENSG00000206445 or ATP6V1G2 or ENSG00000226850 or ENSG00000227587 or ENSG00000230900 or ENSG00000234668 or ENSG00000234920) and ATP6V1H and ATP6V1D and ATP6V1A and ATP6V1F and ATP6V1E1 and ATP6V1C2 and ATP6V1B2) or ((ATP6V1G3 or ENSG00000263014) and ATP6V1H and ATP6V1D and ATP6V1A and ATP6V1B1 and ATP6V1F and ATP6V1E1 and ATP6V1C2) or ((ATP6V1G3 or ENSG00000263014) and ATP6V1H and ATP6V1D and ATP6V1A and ATP6V1B1 and ATP6V1F and ATP6V1C2 and ATP6V1E2) or (ATP6V1H and ATP6V1D and ATP6V1A and ATP6V1F and ATP6V1E1 and ATP6V1G1 and ATP6V1B2 and ATP6V1C1))
   Evidence: PMID 10224039, 12628346

2768. Beta-Tocopherol (Vit. E) Transport
   Beta-Tocopherol [extracellular] => Beta-Tocopherol [cytosol]

2769. Benzoate Transport (Diffusion), EC 3.5.1.6
   benzoate [extracellular] <=> benzoate [cytosol]

2770. Benzene Transporter, Endoplasmic Reticulum
   benzoate [cytosol] <=> benzoate [endoplasmic reticulum]

2771. Intracellular Transport of Benzoate
   benzoate [cytosol] <=> benzoate [mitochondria]

2772. Intracellular Transport, EC 1.1.1.197
   CDP-diacylglycerol-LD-PI pool [cytosol] <=> CDP-diacylglycerol-LD-PI pool [mitochondria]

2773. Fatty Acid Intracellular Transport
   (7Z,10Z,13Z,16Z,19Z)-docosapentaenoyl-CoA [cytosol] <=> (7Z,10Z,13Z,16Z,19Z)-docosapentaenoyl-CoA [peroxisome]

2774. CO2 Nuclear Transport via Diffusion
   CO2 [nucleus] <=> CO2 [cytosol]

2775. Crmp Hs Transport, EC 2.7.7.15
   ceramide-1P pool [cytosol] <=> ceramide-1P pool [extracellular]
   Evidence: PMID 15585321

2776. Carnitine Transport Peroxisome to Mitochondria
   4,8-dimethylnonanoylcarnitine [peroxisome] <=> 4,8-dimethylnonanoylcarnitine [mitochondria]
   Evidence: PMID 12814641, 15464416

2777. Transport of Diacylglycerol, Endoplasmatic Reticulum, EC 3.5.4.4
   1,2-diacylglycerol-LD-TAG pool [endoplasmic reticulum] => 1,2-diacylglycerol-LD-TAG pool [cytosol]

2778. Dihydrofolate Reversible Mitochondrial Transport, EC 2.8.2.2
   dihydrofolate [cytosol] <=> dihydrofolate [mitochondria]
   Evidence: PMID 11375437

2779. Glucuronidated Compound Transport, EC 2.7.7.14
   16-glucuronide-estriol [cytosol] + ATP [cytosol] + H2O [cytosol] => 16-glucuronide-estriol [extracellular] + ADP [cytosol] + H+ [cytosol] + Pi [cytosol]
   Genes: ABCC1 or ENSG00000278183

2780. ABC Transporter
   ATP [cytosol] + estrone-glucuronide [cytosol] + H2O [cytosol] => ADP [cytosol] + estrone-glucuronide [extracellular] + H+ [cytosol] + Pi [cytosol]
   Genes: ABCC3
   Evidence: PMID 11850532, 9738950, 9813153

2781. Lipid, Flip-Flop Intracellular Transport, EC 6.3.2.17
   farnesyl-PP [peroxisome] <=> farnesyl-PP [cytosol]
   Evidence: PMID 12840657

2782. Transport of Farnesyl Diphosphate into the Endoplasmic Reticulum
   farnesyl-PP [cytosol] <=> farnesyl-PP [endoplasmic reticulum]

2783. Lipid, Flip-Flop Intracellular Transport, EC 6.3.2.17
   farnesyl-PP [peroxisome] <=> farnesyl-PP [endoplasmic reticulum]
   Evidence: PMID 12121718, 12840657, 14713247

2784. Blood Group Intracellular Transport
   Ley Glycolipid [extracellular] <=> Ley Glycolipid [cytosol]

2785. Blood Group Intracellular Transport
   Ley Glycolipid [Golgi apparatus] <=> Ley Glycolipid [cytosol]

2786. Blood Group Intracellular Transport
   Leb Glycolipid [extracellular] <=> Leb Glycolipid [cytosol]

2787. Blood Group Intracellular Transport, EC 3.2.1.51
   Leb Glycolipid [Golgi apparatus] <=> Leb Glycolipid [cytosol]

2788. Transport of Galactosyl Glucosyl Ceramide, EC 3.2.1.23
   Galactosyl Glucosyl Ceramide [cytosol] <=> Galactosyl Glucosyl Ceramide [Golgi apparatus]

2789. Transport of Galactosyl Glucosyl Ceramide, EC 3.2.1.23
   Galactosyl Glucosyl Ceramide [cytosol] <=> Galactosyl Glucosyl Ceramide [lysosome]

2790. Transport of Guanosine-5'-Diphosphate, EC 2.1.2.10
   GDP [cytosol] <=> GDP [Golgi apparatus]

2791. Secretion of L-Glycerate, EC 1.2.3.5
   (S)-Glycerate [cytosol] => (S)-Glycerate [extracellular]
   Evidence: PMID 9604805

2792. Transport of Trans-Hexadec-2-Enoyl Coenzyme A
   (2E)-hexadecenoyl-CoA [cytosol] <=> (2E)-hexadecenoyl-CoA [peroxisome]

2793. H+/K+ Gastric/Non-Gastric P-ATPase And ABC ATPase, EC 3.6.3.10
   ATP [cytosol] + H2O [cytosol] + K+ [extracellular] => ADP [cytosol] + H+ [extracellular] + K+ [cytosol] + Pi [cytosol]
   Genes: ATP4A and ATP4B
   Evidence: PMID 2160952, 7900835

2794. Hydroxymethylglutaryl Coenzyme A Reversible Peroxisomal Transport
   HMG-CoA [cytosol] <=> HMG-CoA [peroxisome]
   Evidence: PMID 14713247

2795. 4-Hydroxyretinoic Acid Transport, Nuclear
   4-hydroxyretinoic acid [cytosol] <=> 4-hydroxyretinoic acid [nucleus]
   Evidence: PMID 1503811

2796. H Transporter, Endoplasmic Reticulum
   H+ [cytosol] <=> H+ [endoplasmic reticulum]

2797. H Transporter, Peroxisome
   H+ [cytosol] <=> H+ [peroxisome]

2798. Hypoxanthine Faciliated Transport from Lysosome
   hypoxanthine [lysosome] <=> hypoxanthine [cytosol]
   Genes: SLC29A3
   Evidence: PMID 12838422, 15701636, 2925670

2799. HMR_4848
   hypoxanthine [cytosol] <=> hypoxanthine [extracellular]
   Genes: SLC29A2
   Evidence: PMID 12838422, 168203, 3728675, 8438778, 12006583, 14747464, 16595656, 17187757, 17279066, 6778226, 7479738, 7419607, 1260500

2800. HMR_8754
   hypoxanthine [cytosol] => hypoxanthine [peroxisome]

2801. Transport of Inosine, Faciliated, Lysosomal
   inosine [lysosome] <=> inosine [cytosol]
   Genes: SLC29A3
   Evidence: PMID 12838422, 15701636, 2925670

2802. HMR_4844, EC 2.3.1.85
   adenosine [cytosol] + inosine [extracellular] <=> adenosine [extracellular] + inosine [cytosol]
   Genes: FASN
   Evidence: PMID 1550832, 8438778

2803. HMR_4845
   adenosine [extracellular] + Na+ [extracellular] => adenosine [cytosol] + Na+ [cytosol]
   Genes: SLC28A2 or SLC28A1 or SLC28A3
   Evidence: PMID 12856181, 10772724

2804. HMR_5032
   adenosine [cytosol] <=> adenosine [extracellular]
   Genes: SLC29A1 or SLC29A4 or SLC29A2
   Evidence: PMID 12838422, 12006583, 14747464, 16595656, 17187757, 17279066, 7479738

2805. HMR_6355
   adenosine [extracellular] + 2 Na+ [extracellular] => adenosine [cytosol] + 2 Na+ [cytosol]
   Genes: SLC28A3
   Evidence: PMID 12856181

2806. HMR_5031
   adenosine [cytosol] <=> adenosine [mitochondria]
   Genes: SLC29A1
   Evidence: PMID 12838422, 12006583, 14747464, 16595656, 17187757, 17279066, 7479738

2807. HMR_7714
   adenosine [cytosol] <=> adenosine [lysosome]
   Genes: SLC29A3

2808. Adenosine Transport Cnt3
   adenosine [extracellular] + H+ [extracellular] <=> adenosine [cytosol] + H+ [cytosol]
   Genes: SLC29A4 or SLC28A3

2809. HMR_5042
   inosine [cytosol] <=> inosine [extracellular]
   Genes: SLC29A1 or SLC29A2
   Evidence: PMID 12838422, 12006583, 14747464, 16595656, 17187757, 17279066, 7479738

2810. HMR_6353
   inosine [extracellular] + Na+ [extracellular] => inosine [cytosol] + Na+ [cytosol]
   Genes: SLC28A2 or SLC28A3
   Evidence: PMID 12856181, 10772724